One subsystem of Genome-scale model of Yarrowia lipolytica W29 (yhong075-sketch/iyali26_gem), a genome-scale metabolic model of Yarrowia lipolytica: 28 reactions and 29 genes.

1. homoserine O-trans-acetylase, EC 2.3.1.31
   acetyl-CoA + L-homoserine -> coenzyme A + O-acetyl-L-homoserine  (cytoplasm)
   Genes: YALI1_C33270g [YALI1C33270g] or COBRAProtein427 [YALI1E01235g]

2. cystathionine gamma-synthase, EC 2.5.1.48
   L-cysteine + O-acetyl-L-homoserine -> acetate + L-cystathionine  (cytoplasm)
   Genes: YALI1_D21408g [YALI1D21408g]

3. cystathionine b-lyase, EC 4.4.1.8, 4.4.1.13
   H2O + L-cystathionine -> pyruvate + ammonium + L-homocysteine  (cytoplasm)
   Genes: YALI1_D00614g [YALI1D00614g]

4. 5-methyltetrahydropteroyltriglutamate-homocysteine S-methyltransferase, EC 2.1.1.14
   5-methyltetrahydropteroyltri-L-glutamic acid + L-homocysteine -> L-methionine + tetrahydropteroyltri-L-glutamic acid  (cytoplasm)
   Genes: COBRAProtein64 [YALI1E15659g]

5. methionine adenosyltransferase, EC 2.5.1.6
   H2O + L-methionine + ATP + H+_p+1 -> phosphate + diphosphate + S-adenosyl-L-methionine  (cytoplasm)
   Genes: YALI1_B19079g [YALI1B19079g]

6. adenosylmethionine decarboxylase, EC 4.1.1.50
   S-adenosyl-L-methionine -> carbon dioxide + S-adenosylmethioninamine  (cytoplasm)
   Genes: COBRAProtein106 [YALI1D09712g] or YALI1_E24149g [YALI1E24149g]

7. spermidine synthase, EC 2.5.1.16
   S-adenosylmethioninamine + putrescine -> 3 H+_p+1 + 5'-S-methyl-5'-thioadenosine + spermidine  (cytoplasm)
   Genes: YALI1_E05701g [YALI1E05701g] or YALI1_E39295g [YALI1E39295g]

8. 2-keto-4-methylthiobutyrate transamination, EC 2.6.1.57
   4-methylthio-2-oxobutanoate + L-glutamate + H+_p+1 -> 2-oxoglutarate + L-methionine  (cytoplasm)

9. 3-sulfino-L-alanine:2-oxoglutarate aminotransferase, EC 2.6.1.1
   H+_p+1 + 2-oxoglutarate + 3-Sulfino-L-alanine -> L-glutamate + 3-Sulfinylpyruvate  (cytoplasm)
   Genes: YALI1_B03198g [YALI1B03198g] or YALI1_F36966g [YALI1F36966g]

10. NO NAME
   H2O + 3-Sulfinylpyruvate -> pyruvate + H+_p+1 + sulphite  (cytoplasm)

11. 5-methylthioribose-1-phosphate isomerase, EC 5.3.1.23
   S-methyl-5-thio-alpha-D-ribose 1-phosphate + 2 H+_p+1 <-> S-methyl-5-thio-D-ribulose 1-phosphate  (cytoplasm)
   Genes: COBRAProtein66 [YALI1A16642g]

12. 5-methylthio-5-deoxy-D-ribulose 1-phosphate dehydratase, EC 4.2.1.109
   S-methyl-5-thio-D-ribulose 1-phosphate -> 5-(methylsulfanyl)-2,3-dioxopentyl phosphate + H2O + 2 H+_p+1  (cytoplasm)
   Genes: COBRAProtein65 [YALI1C28497g]

13. cysteine synthase, EC 2.5.1.47
   hydrogen sulfide + O-acetyl-L-serine + H+_p+1 -> acetate + L-cysteine  (cytoplasm)
   Genes: COBRAProtein257 [YALI1E10364g] or YALI1_F18920g [YALI1F18920g] or YALI1_D33380g [YALI1D33380g]

14. O-succinylhomoserine lyase (L-cysteine), EC 2.5.1.48, 4.4.1.1, 4.4.1.13
   L-cysteine + O-succinyl-L-homoserine <-> L-cystathionine + succinate  (cytoplasm)
   Genes: YALI1_D00614g [YALI1D00614g] or YALI1_F08705g [YALI1F08705g]

15. L-Cysteine:oxygen oxidoreductase, EC 1.13.11.20
   oxygen + L-cysteine -> H+_p+1 + 3-Sulfino-L-alanine  (cytoplasm)
   Genes: COBRAProtein1042 [YALI1F15367g]

16. O-acetylhomoserine (thiol)-lyase, EC 2.5.1.49
   O-acetyl-L-homoserine + hydrogen sulfide + H+_p+1 -> L-homocysteine + acetate  (cytoplasm)
   Genes: YALI1_D33380g [YALI1D33380g]

17. homocysteine S-methyltransferase, EC 2.1.1.10, 2.1.1.-
   L-homocysteine + S-adenosyl-L-methionine -> L-methionine + S-adenosyl-L-homocysteine + H+_p+1  (cytoplasm)
   Genes: YALI1_F32969g [YALI1F32969g]

18. adenosylhomocysteinase, EC 3.3.1.1, 3.13.2.1
   H2O + S-adenosyl-L-homocysteine -> L-homocysteine + adenosine  (cytoplasm)
   Genes: YALI1_F15517g [YALI1F15517g]

19. L-Cysteine:2-oxoglutarate aminotransferase, EC 2.6.1.1
   2-oxoglutarate + L-cysteine <-> L-glutamate + Mercaptopyruvate  (cytoplasm)
   Genes: YALI1_B03198g [YALI1B03198g] or YALI1_F36966g [YALI1F36966g]

20. 3-Mercaptopyruvate:cyanide sulfurtransferase, EC 2.8.1.2
   sulphite + Mercaptopyruvate -> pyruvate + Thiosulfate  (cytoplasm)
   Genes: YALI1_F30877g [YALI1F30877g]

21. O3-acetyl-L-serine:thiosulfate 2-amino-2-carboxyethyltransferase (reducing, L-cysteine-forming); O3-acetyl-L-serine acetate-lyase (thiosulfate-reducing, L-cysteine-forming), EC 2.5.1.47
   O-acetyl-L-serine + Thiosulfate + Thioredoxin -> H+_p+1 + acetate + L-cysteine + sulphite + Thioredoxin disulfide  (cytoplasm)
   Genes: YALI1_D33380g [YALI1D33380g] or COBRAProtein257 [YALI1E10364g] or YALI1_F18920g [YALI1F18920g]

22. 2,3-diketo-5-methylthio-1-phosphopentane degradation reaction, EC 1.13.11.54, 1.13.11.53, 3.1.3.77
   5-(methylsulfanyl)-2,3-dioxopentyl phosphate + 3 H2O -> 3 H+_p+1 + 4-methylthio-2-oxobutanoate + formate + phosphate  (cytoplasm)
   Genes: COBRAProtein11 [YALI1A14287g] and COBRAProtein12 [YALI1D20706g]

23. 5'-methylthioadenosine phosphorylase, EC 2.4.2.28
   phosphate + 5'-S-methyl-5'-thioadenosine -> adenine + S-methyl-5-thio-alpha-D-ribose 1-phosphate + 2 H+_p+1  (cytoplasm)
   Genes: COBRAProtein56 [YALI1B17871g]

24. O-acetylhomoserine (thiol)-lyase, EC 2.5.1.49
   O-acetyl-L-homoserine + methanethiol -> L-methionine + acetate  (cytoplasm)
   Genes: YALI1_D33380g [YALI1D33380g]

25. serine O-acetyltransferase, EC 2.3.1.30
   acetyl-CoA + L-serine -> coenzyme A + O-acetyl-L-serine  (cytoplasm)

26. O-succinylhomoserine lyase (elimination), EC 2.5.1.48
   O-succinyl-L-homoserine + H2O -> ammonium + 2-oxobutanoate + succinate  (cytoplasm)
   Genes: YALI1_C30440g [YALI1C30440g] or YALI1_D21408g [YALI1D21408g] Closed in the default model.

27. L-Serine hydro-lyase, EC 4.3.1.17
   L-serine -> H2O + dehydroalanine  (cytoplasm)
   Genes: COBRAProtein470 [YALI1E12987g] or YALI1_B21155g [YALI1B21155g]

28. L-methionine:oxidized-thioredoxin S-oxidoreductase, EC 1.8.4.13, 1.8.4.14
   Thioredoxin + L-Methionine S-oxide -> H2O + L-methionine + Thioredoxin disulfide  (cytoplasm)
   Genes: YALI1_F32534g [YALI1F32534g]

Subsystem: Cysteine and methionine metabolism